Pantothenate and CoA biosynthesis in Holzapfeliella floricola DSM 23037 = JCM 16512
Subsystem of Lactobacillus floricola DSM 23037 = JCM 16512 (Tjmoutinho/Lactobacillus), a genome-scale metabolic model of Holzapfeliella floricola DSM 23037 = JCM 16512. It holds 8 reactions and 5 genes.
The model file names no subsystems; reactions are grouped by the subsystem or pathway that their identifiers have in BiGG, VMH, KEGG or MetaCyc, so a group may be only a fragment of its pathway.

1. ATP:pantothenate 4'-phosphotransferase (rxn12510_c), EC 2.7.1.33
   ATP + PAN ⇌ ADP + H+ + 4-phosphopantothenate  (cytosol)
   Genes: 1423744_._4_._peg_._75 or 1423744_._4_._peg_._75

2. ATP:pantothenate 4'-phosphotransferase (rxn03047_c), EC 2.7.1.33
   ATP + N-Pantothenoylcysteine ⇌ ADP + H+ + (R)-4'-Phosphopantothenoyl-L-cysteine  (cytosol)
   Genes: 1423744_._4_._peg_._75

3. (R)-Pantoate:NADP+ 2-oxidoreductase (rxn01790_c), EC 1.1.1.169
   NADP + Pantoate ⇌ NADPH + H+ + 2-Dehydropantoate  (cytosol)
   Genes: 1423744_._4_._peg_._573 or 1423744_._4_._peg_._573

4. 5,10-Methylenetetrahydrofolate:3-methyl-2-oxobutanoate hydroxymethyltransferase (rxn00912_c), EC 2.1.2.11
   H2O + 3-Methyl-2-oxobutanoate + 5-10-Methylenetetrahydrofolate ⇌ Tetrahydrofolate + 2-Dehydropantoate  (cytosol)
   Genes: 1423744_._4_._peg_._506

5. ATP:pantothenate 4'-phosphotransferase (rxn02128_c), EC 2.7.1.33, 2.7.1.34
   ATP + Pantetheine ⇌ ADP + H+ + Phosphopantetheine  (cytosol)
   Genes: 1423744_._4_._peg_._75

6. ATP:pantetheine-4'-phosphate adenylyltransferase (rxn02175_c), EC 2.7.7.3
   ATP + Phosphopantetheine ⇌ PPi + Dephospho-CoA  (cytosol)
   Genes: 1423744_._4_._peg_._744

7. ATP:dephospho-CoA 3'-phosphotransferase (rxn00100_c), EC 2.7.1.24
   ATP + Dephospho-CoA → ADP + CoA + H+  (cytosol)
   Genes: 1423744_._4_._peg_._1043

8. [Acyl-carrier-protein] 4'-pantetheine-phosphohydrolase (rxn06022_c), EC 3.1.4.14
   2 H+ + Phosphopantetheine + apo-ACP → H2O + ACP  (cytosol)